Exchange and demand reactions in Pseudarthrobacter sulfonivorans
Subsystem of KBase model GCF_001484605.1, a genome-scale metabolic model of Pseudarthrobacter sulfonivorans. It holds 109 reactions.

Boundary reactions, extracellular space, leaves the system: Gly-Gln; ARSENOBETAINE; L-Serine; Amylotriose; BET; Gly-Cys; D-Alanine; Cytosine; D-Mannitol; L-methionine R-oxide; Sulfoacetate; hexanesulfonate; Acetoacetate; Gly-Met; Taurine; Spermidine; Maltohexaose; L-Cysteate; gly-asp-L; N-Acetyl-D-glucosamine; Butyrate; Gly-Phe; Thyminose; Glycerol-3-phosphate; Isethionate; Thiamin; D-Methionine; Sorbitol; Hg2+; Sucrose; Maltose; Nitrite; MOPS; Ala-His; Uracil; Ursin; Cys-Gly; Ala-Gln; L-Valine; Cd2+; LACT; L-alanylglycine; Ala-Leu; BIOT; L-Methionine S-oxide; L-Glutamate; GLUM; L-Arabinose; Pb; L-Methionine; Allantoin; CO2; Gly-Tyr; ala-L-asp-L; Gly-Leu; methanesulfonate; ala-L-glu-L; L-Lysine; Nitrate; gly-glu-L; met-L-ala-L; D-Galactonate; L-Leucine; 4-Hydroxy-benzylalcohol; D-Ribose; gly-pro-L; Glycerol; PPi; Putrescine; TRHL; L-Inositol; L-Proline; ethanesulfonate; Glycine; Salicin; L-Isoleucine; Dulcose; D-Mannose; XAN; HYXN; D-Serine; butanesulfonate; Formate; ala-L-Thr-L; Fe(III)dicitrate; gly-asn-L; Citrate; D-Fructose.

Boundary reactions, extracellular space, both ways: Ni2+; Ca2+; O2; H+; Sulfate; Mn2+; Cl-; fe3; K+; Co2+; Phosphate; Cu2+; Zn2+; Mg; D-Glucose; NH3; Na+; H2O.

Boundary reactions, cytosol, leaves the system: Biomass; glycogen(n-1); S-Adenosyl-4-methylthio-2-oxobutanoate.